Protocatechuate branch of beta-ketoadipate pathway in Paraburkholderia xenovorans LB400
Subsystem of Burkholderia_xenovorans_LB400_SEED_model (yw595/SEED), a genome-scale metabolic model of Paraburkholderia xenovorans LB400. It holds 4 reactions and 8 genes.

1. 4-Carboxymuconolactone carboxy-lyase, EC 4.1.1.44
   H+ + 4-Carboxymuconolactone -> CO2 + 3-oxoadipate-enol-lactone  (cytosol)
   Genes: (peg.2324) or (peg.2947) or (peg.8339) or (peg.8666)

2. Protocatechuate:oxygen 3,4-oxidoreductase (decyclizing), EC 1.13.11.3
   O2 + Protocatechuate -> 2 H+ + 3-Carboxy-cis,cis-muconate  (cytosol)
   Genes: (peg.328) or (peg.329)

3. 2-Carboxy-2,5-dihydro-5-oxofuran-2-acetate lyase (decyclizing), EC 5.5.1.2
   4-Carboxymuconolactone <-> H+ + 3-Carboxy-cis,cis-muconate  (cytosol)
   Genes: peg.8337

4. Succinyl-CoA:acetyl-CoA C-acyltransferase, EC 2.3.1.16
   Acetyl-CoA + Succinyl-CoA <-> CoA + 3-Oxoadipyl-CoA  (cytosol)
   Genes: peg.3152